Transport, periplasmatic in Escherichia coli MP021561 2 (part 4 of 6)
Subsystem of AGORA2 Escherichia coli MP021561 2, a genome-scale metabolic model of Escherichia coli MP021561 2, version 2.01. It holds 1159 reactions.

578. Glycyl-L-asparagine transport via ABC system, periplasmatic (GLYASNabcpp)
   ATP [cytosol] + Glycyl-L-asparagine [periplasm] + H2O [cytosol] => ADP [cytosol] + Glycyl-L-asparagine [cytosol] + H+ [cytosol] + phosphate [cytosol]

579. Glycyl-L-aspartate diffusion extracellular to periplasm (GLYASPtex)
   Glycyl-L-aspartate [extracellular space] <=> Glycyl-L-aspartate [periplasm]

580. Glycyl-L-aspartate transport via ABC system, periplasmatic (GLYASPabcpp)
   ATP [cytosol] + Glycyl-L-aspartate [periplasm] + H2O [cytosol] => ADP [cytosol] + Glycyl-L-aspartate [cytosol] + H+ [cytosol] + phosphate [cytosol]

581. glycine betaine diffusion extracellular to periplasm (GLYBtex)
   glycine betaine [extracellular space] <=> glycine betaine [periplasm]

582. Glycine betaine transport via ABC system, periplasmatic (GLYBabcpp)
   ATP [cytosol] + glycine betaine [periplasm] + H2O [cytosol] => ADP [cytosol] + glycine betaine [cytosol] + H+ [cytosol] + phosphate [cytosol]

583. Glycine betaine transport via proton symport, reversible, periplasmatic (GLYBt2rpp)
   glycine betaine [periplasm] + H+ [periplasm] <=> glycine betaine [cytosol] + H+ [cytosol]

584. Glycerol 3-phosphate diffusion extracellular to periplasm (GLYC3Ptex)
   Glycerol 3-phosphate [extracellular space] <=> Glycerol 3-phosphate [periplasm]

585. sn-Glycerol 3-phosphate transport via ABC system, periplasmatic (GLYC3Pabcpp), EC 3.6.3.20
   ATP [cytosol] + Glycerol 3-phosphate [periplasm] + H2O [cytosol] => ADP [cytosol] + Glycerol 3-phosphate [cytosol] + H+ [cytosol] + phosphate [cytosol]

586. glycerol-3-phosphate transport in via proton symport irreversible, periplasmatic (GLYC3Ptipp)
   Glycerol 3-phosphate [periplasm] + H+ [periplasm] => Glycerol 3-phosphate [cytosol] + H+ [cytosol]

587. glycolate diffusion extracellular to periplasm (GLYCLTtex)
   glycolate [extracellular space] <=> glycolate [periplasm]

588. glycolate transport via proton symport, reversible, periplasmatic (GLYCLTt2rpp)
   glycolate [periplasm] + H+ [periplasm] <=> glycolate [cytosol] + H+ [cytosol]

589. Gly-Cys diffusion extracellular to periplasm (GLYCYStex)
   Gly-Cys [extracellular space] <=> Gly-Cys [periplasm]

590. Gly-Cys ABC transporter, periplasmatic (GLYCYSabcpp)
   ATP [cytosol] + Gly-Cys [periplasm] + H2O [cytosol] => ADP [cytosol] + Gly-Cys [cytosol] + H+ [cytosol] + phosphate [cytosol]

591. Glycerol diffusion extracellular to periplasm (GLYCtex)
   Glycerol [extracellular space] <=> Glycerol [periplasm]

592. Glycerol Transport via Channel, periplasmatic (GLYCtpp)
   Glycerol [cytosol] <=> Glycerol [periplasm]

593. Glycyl-L-glutamine diffusion extracellular to periplasm (GLYGLNtex)
   Glycyl-L-glutamine [extracellular space] <=> Glycyl-L-glutamine [periplasm]

594. Glycyl-L-glutamine transport via ABC system, periplasmatic (GLYGLNabcpp)
   ATP [cytosol] + Glycyl-L-glutamine [periplasm] + H2O [cytosol] => ADP [cytosol] + Glycyl-L-glutamine [cytosol] + H+ [cytosol] + phosphate [cytosol]

595. Glycyl-L-glutamate diffusion extracellular to periplasm (GLYGLUtex)
   Glycyl-L-glutamate [extracellular space] <=> Glycyl-L-glutamate [periplasm]

596. Glycyl-L-glutamate transport via ABC system, periplasmatic (GLYGLUabcpp)
   ATP [cytosol] + Glycyl-L-glutamate [periplasm] + H2O [cytosol] => ADP [cytosol] + Glycyl-L-glutamate [cytosol] + H+ [cytosol] + phosphate [cytosol]

597. Glycylleucine diffusion extracellular to periplasm (GLYLEUtex)
   Glycylleucine [extracellular space] <=> Glycylleucine [periplasm]

598. Transport of Glycylleucine by the Apical Pept1 Amino Acid Transporters, periplasmatic (GLYLEUPEPT1tcpp)
   Glycylleucine [periplasm] + H+ [periplasm] => Glycylleucine [cytosol] + H+ [cytosol]

599. Glycyl-L-methionine diffusion extracellular to periplasm (GLYMETtex)
   Glycyl-L-methionine [extracellular space] <=> Glycyl-L-methionine [periplasm]

600. Glycyl-L-methionine transport via ABC system, periplasmatic (GLYMETabcpp)
   ATP [cytosol] + Glycyl-L-methionine [periplasm] + H2O [cytosol] => ADP [cytosol] + Glycyl-L-methionine [cytosol] + H+ [cytosol] + phosphate [cytosol]

601. Glycylphenylalanine diffusion extracellular to periplasm (GLYPHEtex)
   Glycylphenylalanine [extracellular space] <=> Glycylphenylalanine [periplasm]

602. Glycyl-L-phenylalanine transport via ABC system, periplasmatic (GLYPHEabcpp)
   ATP [cytosol] + Glycylphenylalanine [periplasm] + H2O [cytosol] => ADP [cytosol] + Glycylphenylalanine [cytosol] + H+ [cytosol] + phosphate [cytosol]

603. Glycylproline diffusion extracellular to periplasm (GLYPROtex)
   Glycylproline [extracellular space] <=> Glycylproline [periplasm]

604. Glycyl-L-proline transport via ABC system, periplasmatic (GLYPROabcpp)
   ATP [cytosol] + Glycylproline [periplasm] + H2O [cytosol] => ADP [cytosol] + Glycylproline [cytosol] + H+ [cytosol] + phosphate [cytosol]

605. Glycyl-L-tyrosine diffusion extracellular to periplasm (GLYTYRtex)
   Glycyl-L-tyrosine [extracellular space] <=> Glycyl-L-tyrosine [periplasm]

606. Glycyl-L-tyrosine transport via ABC system, periplasmatic (GLYTYRabcpp)
   ATP [cytosol] + Glycyl-L-tyrosine [periplasm] + H2O [cytosol] => ADP [cytosol] + Glycyl-L-tyrosine [cytosol] + H+ [cytosol] + phosphate [cytosol]

607. Glycine diffusion extracellular to periplasm (GLYtex)
   Glycine [extracellular space] <=> Glycine [periplasm]

608. Glycine Reversible Transport via Proton Symport, periplasmatic (GLYt2rpp)
   Glycine [periplasm] + H+ [periplasm] <=> Glycine [cytosol] + H+ [cytosol]

609. Gemfibrozil 1-O-Beta-Glucuronide diffusion extracellular to periplasm (GMFL_GLCtex)
   Gemfibrozil 1-O-Beta-Glucuronide [extracellular space] <=> Gemfibrozil 1-O-Beta-Glucuronide [periplasm]

610. Glucuronate transport in via proton symport Gemfibrozil 1-O-Beta-Glucuronide, periplasmatic (GMFL_GLCt2pp)
   Gemfibrozil 1-O-Beta-Glucuronide [periplasm] + H+ [periplasm] => Gemfibrozil 1-O-Beta-Glucuronide [cytosol] + H+ [cytosol]

611. M3 Glucuronide diffusion extracellular to periplasm (GMFL_MIII_GLCtex)
   M3 Glucuronide [extracellular space] <=> M3 Glucuronide [periplasm]

612. Glucuronate transport in via proton symport M3 Glucuronide, periplasmatic (GMFL_MIII_GLCt2pp)
   M3 Glucuronide [periplasm] + H+ [periplasm] => M3 Glucuronide [cytosol] + H+ [cytosol]

613. beta-glucuronidase reaction product export Gemfibrozil M3 (Benzoic Acid Metabolite), periplasmatic (GMFL_MIIItepp)
   Gemfibrozil M3 (Benzoic Acid Metabolite) [cytosol] => Gemfibrozil M3 (Benzoic Acid Metabolite) [periplasm]

614. Gemfibrozil M3 (Benzoic Acid Metabolite) diffusion extracellular to periplasm (GMFL_MIIItex)
   Gemfibrozil M3 (Benzoic Acid Metabolite) [extracellular space] <=> Gemfibrozil M3 (Benzoic Acid Metabolite) [periplasm]

615. M2 Glucuronide diffusion extracellular to periplasm (GMFL_MII_GLCtex)
   M2 Glucuronide [extracellular space] <=> M2 Glucuronide [periplasm]

616. Glucuronate transport in via proton symport M2 Glucuronide, periplasmatic (GMFL_MII_GLCt2pp)
   M2 Glucuronide [periplasm] + H+ [periplasm] => M2 Glucuronide [cytosol] + H+ [cytosol]

617. beta-glucuronidase reaction product export Gemfibrozil M2 (Benzyl Alcohol Metabolite), periplasmatic (GMFL_MIItepp)
   Gemfibrozil M2 (Benzyl Alcohol Metabolite) [cytosol] => Gemfibrozil M2 (Benzyl Alcohol Metabolite) [periplasm]

618. Gemfibrozil M2 (Benzyl Alcohol Metabolite) diffusion extracellular to periplasm (GMFL_MIItex)
   Gemfibrozil M2 (Benzyl Alcohol Metabolite) [extracellular space] <=> Gemfibrozil M2 (Benzyl Alcohol Metabolite) [periplasm]

619. M1 Glucuronide diffusion extracellular to periplasm (GMFL_MI_GLCtex)
   M1 Glucuronide [extracellular space] <=> M1 Glucuronide [periplasm]

620. Glucuronate transport in via proton symport M1 Glucuronide, periplasmatic (GMFL_MI_GLCt2pp)
   M1 Glucuronide [periplasm] + H+ [periplasm] => M1 Glucuronide [cytosol] + H+ [cytosol]

621. beta-glucuronidase reaction product export Gemfibrozil M1 (4-Ring Hydroxylated Metabolite), periplasmatic (GMFL_MItepp)
   Gemfibrozil M1 (4-Ring Hydroxylated Metabolite) [cytosol] => Gemfibrozil M1 (4-Ring Hydroxylated Metabolite) [periplasm]

622. Gemfibrozil M1 (4-Ring Hydroxylated Metabolite) diffusion extracellular to periplasm (GMFL_MItex)
   Gemfibrozil M1 (4-Ring Hydroxylated Metabolite) [extracellular space] <=> Gemfibrozil M1 (4-Ring Hydroxylated Metabolite) [periplasm]

623. beta-glucuronidase reaction product export Gemfibrozil, periplasmatic (GMFLtepp)
   Gemfibrozil [cytosol] => Gemfibrozil [periplasm]

624. Gemfibrozil diffusion extracellular to periplasm (GMFLtex)
   Gemfibrozil [extracellular space] <=> Gemfibrozil [periplasm]

625. Guanosine diffusion extracellular to periplasm (GSNtex)
   Guanosine [extracellular space] <=> Guanosine [periplasm]

626. Guanosine Transport in via Proton Symport Reversible, periplasmatic (GSNt2rpp)
   Guanosine [periplasm] + H+ [periplasm] <=> Guanosine [cytosol] + H+ [cytosol]

627. glucuronide-thiomethyl-acetaminophen conjugate diffusion extracellular to periplasm (GTACMPtex)
   glucuronide-thiomethyl-acetaminophen conjugate [extracellular space] <=> glucuronide-thiomethyl-acetaminophen conjugate [periplasm]

628. Glucuronate transport in via proton symport glucuronide-thiomethyl-acetaminophen conjugate, periplasmatic (GTACMPt2pp)
   glucuronide-thiomethyl-acetaminophen conjugate [periplasm] + H+ [periplasm] => glucuronide-thiomethyl-acetaminophen conjugate [cytosol] + H+ [cytosol]

629. Water diffusion extracellular to periplasm (H2Otex)
   H2O [extracellular space] <=> H2O [periplasm]

630. H2O Transport via Diffusion, periplasmatic (H2Otpp)
   H2O [periplasm] <=> H2O [cytosol]

631. hydrogen transport, periplasmatic (H2tdpp)
   Hydrogen [cytosol] <=> Hydrogen [periplasm]

632. Hydrogen diffusion extracellular to periplasm (H2tex)
   Hydrogen [extracellular space] <=> Hydrogen [periplasm]

633. Hexadecanoate (n-C16:0) diffusion extracellular to periplasm (HDCAtex)
   Hexadecanoate (n-C16:0) [extracellular space] <=> Hexadecanoate (n-C16:0) [periplasm]

634. Hexadecanoate transport via proton symport, periplasmatic (HDCAt2pp)
   H+ [periplasm] + Hexadecanoate (n-C16:0) [periplasm] => H+ [cytosol] + Hexadecanoate (n-C16:0) [cytosol]

635. hexanesulfonate diffusion extracellular to periplasm (HEXStex)
   hexanesulfonate [extracellular space] <=> hexanesulfonate [periplasm]

636. hexanesulfonate transport via ABC system, periplasmatic (HEXSabcpp)
   ATP [cytosol] + H2O [cytosol] + hexanesulfonate [periplasm] => ADP [cytosol] + H+ [cytosol] + hexanesulfonate [cytosol] + phosphate [cytosol]

637. Mercury (Hg+2) ABC transporter, periplasmatic (HG2abcpp)
   ATP [cytosol] + H2O [cytosol] + Hg2+ [cytosol] => ADP [cytosol] + H+ [cytosol] + Hg2+ [periplasm] + phosphate [cytosol]

638. Hg2+ diffusion extracellular to periplasm (HG2tex)
   Hg2+ [extracellular space] <=> Hg2+ [periplasm]

639. L-histidine diffusion extracellular to periplasm (HIS_Ltex)
   L-histidine [extracellular space] <=> L-histidine [periplasm]

640. Transport of L-Histidine by Y+ Transporter, periplasmatic (HISCAT1pp)
   L-histidine [cytosol] <=> L-histidine [periplasm]

641. L-histidine transport via ABC system, periplasmatic (HISabcpp), EC 3.6.3.21
   ATP [cytosol] + H2O [cytosol] + L-histidine [periplasm] => ADP [cytosol] + H+ [cytosol] + L-histidine [cytosol] + phosphate [cytosol]

642. L histidine transport in via proton symport, periplasmatic (HISt2pp)
   H+ [periplasm] + L-histidine [periplasm] => H+ [cytosol] + L-histidine [cytosol]

643. Hesperetin 3,7-Diglucuronide diffusion extracellular to periplasm (HST_37_DIGLCtex)
   Hesperetin 3,7-Diglucuronide [extracellular space] <=> Hesperetin 3,7-Diglucuronide [periplasm]

644. Glucuronate transport in via proton symport Hesperetin 3 7-Diglucuronide, periplasmatic (HST_37_DIGLCt2pp)
   H+ [periplasm] + Hesperetin 3,7-Diglucuronide [periplasm] => H+ [cytosol] + Hesperetin 3,7-Diglucuronide [cytosol]

645. Hesperetin 3-O-Glucuronide 7-Sulfate diffusion extracellular to periplasm (HST_3GLC_7Stex)
   Hesperetin 3-O-Glucuronide 7-Sulfate [extracellular space] <=> Hesperetin 3-O-Glucuronide 7-Sulfate [periplasm]

646. Glucuronate transport in via proton symport Hesperetin 3-O-Glucuronide 7-Sulfate, periplasmatic (HST_3GLC_7St2pp)
   H+ [periplasm] + Hesperetin 3-O-Glucuronide 7-Sulfate [periplasm] => H+ [cytosol] + Hesperetin 3-O-Glucuronide 7-Sulfate [cytosol]

647. Hesperetin 3-O-Glucuronide (Aglycone Of Hesperidin) diffusion extracellular to periplasm (HST_3_GLCtex)
   Hesperetin 3-O-Glucuronide (Aglycone Of Hesperidin) [extracellular space] <=> Hesperetin 3-O-Glucuronide (Aglycone Of Hesperidin) [periplasm]

648. Glucuronate transport in via proton symport Hesperetin 3-O-Glucuronide (Aglycone Of Hesperidin), periplasmatic (HST_3_GLCt2pp)
   H+ [periplasm] + Hesperetin 3-O-Glucuronide (Aglycone Of Hesperidin) [periplasm] => H+ [cytosol] + Hesperetin 3-O-Glucuronide (Aglycone Of Hesperidin) [cytosol]

649. beta-glucuronidase reaction product export Hesperetin 3-O-Glucuronide (Aglycone Of Hesperidin), periplasmatic (HST_3_GLCtepp)
   Hesperetin 3-O-Glucuronide (Aglycone Of Hesperidin) [cytosol] => Hesperetin 3-O-Glucuronide (Aglycone Of Hesperidin) [periplasm]

650. beta-glucuronidase reaction product export Hesperetin 3-O-Sulfate, periplasmatic (HST_3_Stepp)
   Hesperetin 3-O-Sulfate [cytosol] => Hesperetin 3-O-Sulfate [periplasm]

651. Hesperetin 3-O-Sulfate diffusion extracellular to periplasm (HST_3_Stex)
   Hesperetin 3-O-Sulfate [extracellular space] <=> Hesperetin 3-O-Sulfate [periplasm]

652. Hesperetin 7-O-Glucuronide 3-Sulfate diffusion extracellular to periplasm (HST_7GLC_3Stex)
   Hesperetin 7-O-Glucuronide 3-Sulfate [extracellular space] <=> Hesperetin 7-O-Glucuronide 3-Sulfate [periplasm]

653. Glucuronate transport in via proton symport Hesperetin 7-O-Glucuronide 3-Sulfate, periplasmatic (HST_7GLC_3St2pp)
   H+ [periplasm] + Hesperetin 7-O-Glucuronide 3-Sulfate [periplasm] => H+ [cytosol] + Hesperetin 7-O-Glucuronide 3-Sulfate [cytosol]

654. Hesperetin 7-O-Glucuronide (Aglycone Of Hesperidin) diffusion extracellular to periplasm (HST_7_GLCtex)
   Hesperetin 7-O-Glucuronide (Aglycone Of Hesperidin) [extracellular space] <=> Hesperetin 7-O-Glucuronide (Aglycone Of Hesperidin) [periplasm]

655. Glucuronate transport in via proton symport Hesperetin 7-O-Glucuronide (Aglycone Of Hesperidin), periplasmatic (HST_7_GLCt2pp)
   H+ [periplasm] + Hesperetin 7-O-Glucuronide (Aglycone Of Hesperidin) [periplasm] => H+ [cytosol] + Hesperetin 7-O-Glucuronide (Aglycone Of Hesperidin) [cytosol]

656. beta-glucuronidase reaction product export Hesperetin 7-O-Glucuronide (Aglycone Of Hesperidin), periplasmatic (HST_7_GLCtepp)
   Hesperetin 7-O-Glucuronide (Aglycone Of Hesperidin) [cytosol] => Hesperetin 7-O-Glucuronide (Aglycone Of Hesperidin) [periplasm]

657. beta-glucuronidase reaction product export Hesperetin 7-O-Sulfate, periplasmatic (HST_7_Stepp)
   Hesperetin 7-O-Sulfate [cytosol] => Hesperetin 7-O-Sulfate [periplasm]

658. Hesperetin 7-O-Sulfate diffusion extracellular to periplasm (HST_7_Stex)
   Hesperetin 7-O-Sulfate [extracellular space] <=> Hesperetin 7-O-Sulfate [periplasm]

659. beta-glucuronidase reaction product export Hesperetin, periplasmatic (HSTtepp)
   Hesperetin [cytosol] => Hesperetin [periplasm]

660. Hesperetin diffusion extracellular to periplasm (HSTtex)
   Hesperetin [extracellular space] <=> Hesperetin [periplasm]

661. Hypoxanthine diffusion extracellular to periplasm (HXANtex)
   Hypoxanthine [extracellular space] <=> Hypoxanthine [periplasm]

662. Hypoxanthine transport irreversible, periplasmatic (HYXNtipp)
   Hypoxanthine [periplasm] => Hypoxanthine [cytosol]

663. proton diffusion extracellular to periplasm (Htex)
   H+ [extracellular space] <=> H+ [periplasm]

664. ibuprofen acyl glucuronide diffusion extracellular to periplasm (IBUPGLUCtex)
   ibuprofen acyl glucuronide [extracellular space] <=> ibuprofen acyl glucuronide [periplasm]

665. Glucuronate transport in via proton symport ibuprofen acyl glucuronide, periplasmatic (IBUPGLUCt2pp)
   H+ [periplasm] + ibuprofen acyl glucuronide [periplasm] => H+ [cytosol] + ibuprofen acyl glucuronide [cytosol]

666. beta-glucuronidase reaction product export ibuprofen-S, periplasmatic (IBUP_Stepp)
   ibuprofen-S [cytosol] => ibuprofen-S [periplasm]

667. ibuprofen-S diffusion extracellular to periplasm (IBUP_Stex)
   ibuprofen-S [extracellular space] <=> ibuprofen-S [periplasm]

668. L-Idonate diffusion extracellular to periplasm (IDON_Ltex)
   L-Idonate [extracellular space] <=> L-Idonate [periplasm]

669. L-idonate transport via proton symport, reversible, periplasmatic (IDONt2rpp), EC 3.6.3
   H+ [periplasm] + L-Idonate [periplasm] <=> H+ [cytosol] + L-Idonate [cytosol]

670. L-isoleucine diffusion extracellular to periplasm (ILE_Ltex)
   L-isoleucine [extracellular space] <=> L-isoleucine [periplasm]

671. L-isoleucine transport via ABC system, periplasmatic (ILEabcpp)
   ATP [cytosol] + H2O [cytosol] + L-isoleucine [periplasm] => ADP [cytosol] + H+ [cytosol] + L-isoleucine [cytosol] + phosphate [cytosol]

672. L-isoleucine reversible transport via proton symport, periplasmatic (ILEt2rpp)
   H+ [periplasm] + L-isoleucine [periplasm] <=> H+ [cytosol] + L-isoleucine [cytosol]

673. Indomethacin Glucuronide diffusion extracellular to periplasm (IMN_GLCtex)
   Indomethacin Glucuronide [extracellular space] <=> Indomethacin Glucuronide [periplasm]

674. Glucuronate transport in via proton symport Indomethacin Glucuronide, periplasmatic (IMN_GLCt2pp)
   H+ [periplasm] + Indomethacin Glucuronide [periplasm] => H+ [cytosol] + Indomethacin Glucuronide [cytosol]

675. beta-glucuronidase reaction product export Indomethacin, periplasmatic (IMNtepp)
   Indomethacin [cytosol] => Indomethacin [periplasm]

676. Indomethacin diffusion extracellular to periplasm (IMNtex)
   Indomethacin [extracellular space] <=> Indomethacin [periplasm]

677. indole-3-acetate diffusion extracellular to periplasm (IND3ACtex)
   indole-3-acetate [extracellular space] <=> indole-3-acetate [periplasm]

678. Indole-3-acetate transport in via proton symport reversible, periplasmatic (IND3ACt2rpp)
   H+ [periplasm] + indole-3-acetate [periplasm] <=> H+ [cytosol] + indole-3-acetate [cytosol]

679. Indole diffusion extracellular to periplasm (INDOLEtex)
   Indole [extracellular space] <=> Indole [periplasm]

680. Indole transport via proton symport, reversible, periplasmatic (INDOLEt2rpp)
   H+ [periplasm] + Indole [periplasm] <=> H+ [cytosol] + Indole [cytosol]

681. Inosine diffusion extracellular to periplasm (INStex)
   Inosine [extracellular space] <=> Inosine [periplasm]

682. Inosine Transport in via Proton Symport, Reversible, periplasmatic (INSt2pp)
   H+ [periplasm] + Inosine [periplasm] <=> H+ [cytosol] + Inosine [cytosol]

683. Indanyl Glucuronide M1 diffusion extracellular to periplasm (INV_M1tex)
   Indanyl Glucuronide M1 [extracellular space] <=> Indanyl Glucuronide M1 [periplasm]

684. Glucuronate transport in via proton symport Indanyl Glucuronide M1, periplasmatic (INV_M1t2pp)
   H+ [periplasm] + Indanyl Glucuronide M1 [periplasm] => H+ [cytosol] + Indanyl Glucuronide M1 [cytosol]

685. beta-glucuronidase reaction product export Indinavir, periplasmatic (INVtepp)
   Indinavir [cytosol] => Indinavir [periplasm]

686. Indinavir diffusion extracellular to periplasm (INVtex)
   Indinavir [extracellular space] <=> Indinavir [periplasm]

687. Isethionic acid diffusion extracellular to periplasm (ISETACtex)
   Isethionic acid [extracellular space] <=> Isethionic acid [periplasm]

688. isethionate transport via ABC system, periplasmatic (ISETACabcpp)
   ATP [cytosol] + H2O [cytosol] + Isethionic acid [periplasm] => ADP [cytosol] + H+ [cytosol] + Isethionic acid [cytosol] + phosphate [cytosol]

689. Isoniazid diffusion extracellular to periplasm (ISNZDtex)
   Isoniazid [extracellular space] <=> Isoniazid [periplasm]

690. Isoniazid permease, periplasmatic (ISNZDppp)
   Isoniazid [periplasm] <=> Isoniazid [cytosol]

691. Isosorbide 5-Mononitrate 2-Beta-D-Glucuronide diffusion extracellular to periplasm (ISOSORBIDE_5MN_GLCtex)
   Isosorbide 5-Mononitrate 2-Beta-D-Glucuronide [extracellular space] <=> Isosorbide 5-Mononitrate 2-Beta-D-Glucuronide [periplasm]

692. Glucuronate transport in via proton symport Isosorbide 5-Mononitrate 2-Beta-D-Glucuronide, periplasmatic (ISOSORBIDE_5MN_GLCt2pp)
   H+ [periplasm] + Isosorbide 5-Mononitrate 2-Beta-D-Glucuronide [periplasm] => H+ [cytosol] + Isosorbide 5-Mononitrate 2-Beta-D-Glucuronide [cytosol]

693. beta-glucuronidase reaction product export Isosorbide 5-Mononitrate, periplasmatic (ISOSORBIDE_5MNtepp)
   Isosorbide 5-Mononitrate [cytosol] => Isosorbide 5-Mononitrate [periplasm]

694. Isosorbide 5-Mononitrate  diffusion extracellular to periplasm (ISOSORBIDE_5MNtex)
   Isosorbide 5-Mononitrate [extracellular space] <=> Isosorbide 5-Mononitrate [periplasm]

695. Ketoprofen Glucuronide diffusion extracellular to periplasm (KPROFEN_GLCtex)
   Ketoprofen Glucuronide [extracellular space] <=> Ketoprofen Glucuronide [periplasm]

696. Glucuronate transport in via proton symport Ketoprofen Glucuronide, periplasmatic (KPROFEN_GLCt2pp)
   H+ [periplasm] + Ketoprofen Glucuronide [periplasm] => H+ [cytosol] + Ketoprofen Glucuronide [cytosol]

697. beta-glucuronidase reaction product export Ketoprofen (2-(3-Benzoylphenyl)Propionic Acid), periplasmatic (KPROFENtepp)
   Ketoprofen (2-(3-Benzoylphenyl)Propionic Acid) [cytosol] => Ketoprofen (2-(3-Benzoylphenyl)Propionic Acid) [periplasm]

698. Ketoprofen (2-(3-Benzoylphenyl)Propionic Acid) diffusion extracellular to periplasm (KPROFENtex)
   Ketoprofen (2-(3-Benzoylphenyl)Propionic Acid) [extracellular space] <=> Ketoprofen (2-(3-Benzoylphenyl)Propionic Acid) [periplasm]

699. potassium diffusion extracellular to periplasm (Ktex)
   potassium [extracellular space] <=> potassium [periplasm]

700. potassium transport via uniport reversible (facilitated diffusion), periplasmatic (Kt1rpp)
   potassium [periplasm] <=> potassium [cytosol]

701. potassium proton antiporter irreversible, periplasmatic (Kt3pp)
   H+ [periplasm] + potassium [cytosol] => H+ [cytosol] + potassium [periplasm]

702. Lactulose diffusion extracellular to periplasm (LACTLtex)
   Lactulose [extracellular space] <=> Lactulose [periplasm]

703. Lactulose transport via proton symport, periplasmatic (LACTLtpp)
   H+ [periplasm] + Lactulose [periplasm] <=> H+ [cytosol] + Lactulose [cytosol]

704. D-lactate diffusion extracellular to periplasm (LAC_Dtex)
   D-lactate [extracellular space] <=> D-lactate [periplasm]

705. D-Lactate Transport via Proton Symport, periplasmatic (D_LACt2pp)
   H+ [periplasm] + D-lactate [periplasm] <=> H+ [cytosol] + D-lactate [cytosol]

706. L-lactate diffusion extracellular to periplasm (LAC_Ltex)
   L-lactate [extracellular space] <=> L-lactate [periplasm]

707. L-Lactate Reversible Transport via Proton Symport, periplasmatic (L_LACt2rpp)
   H+ [periplasm] + L-lactate [periplasm] <=> H+ [cytosol] + L-lactate [cytosol]

708. Lactose diffusion extracellular to periplasm (LCTStex)
   Lactose [extracellular space] <=> Lactose [periplasm]

709. lactose transport via ABC system (import), periplasmatic (LCTSabcpp)
   ATP [cytosol] + H2O [cytosol] + Lactose [periplasm] => ADP [cytosol] + H+ [cytosol] + Lactose [cytosol] + phosphate [cytosol]

710. Lactose transport via proton symport, periplasmatic (LCTStpp)
   H+ [periplasm] + Lactose [periplasm] <=> H+ [cytosol] + Lactose [cytosol]

711. L-cysteate(1-) diffusion extracellular to periplasm (LCYSTtex)
   L-cysteate(1-) [extracellular space] <=> L-cysteate(1-) [periplasm]

712. L-cysteate transport via ABC system, periplasmatic (LCYSTabcpp)
   L-cysteate(1-) [periplasm] + ATP [cytosol] + H2O [cytosol] => L-cysteate(1-) [cytosol] + ADP [cytosol] + H+ [cytosol] + phosphate [cytosol]

713. L-leucine diffusion extracellular to periplasm (LEU_Ltex)
   L-leucine [extracellular space] <=> L-leucine [periplasm]

714. L-leucine transport via ABC system, periplasmatic (LEUabcpp)
   ATP [cytosol] + H2O [cytosol] + L-leucine [periplasm] => ADP [cytosol] + H+ [cytosol] + L-leucine [cytosol] + phosphate [cytosol]

715. L-leucine reversible transport via proton symport, periplasmatic (LEUt2rpp)
   H+ [periplasm] + L-leucine [periplasm] <=> H+ [cytosol] + L-leucine [cytosol]

716. beta-glucuronidase reaction product export Losartan-E3174/ losartan-M6, periplasmatic (LST4EXPtepp)
   Losartan-E3174/ losartan-M6 [cytosol] => Losartan-E3174/ losartan-M6 [periplasm]

717. Losartan-E3174/ losartan-M6 diffusion extracellular to periplasm (LST4EXPtex)
   Losartan-E3174/ losartan-M6 [extracellular space] <=> Losartan-E3174/ losartan-M6 [periplasm]

718. Losartan-N1-glucuronide diffusion extracellular to periplasm (LSTN1GLUCtex)
   Losartan-N1-glucuronide [extracellular space] <=> Losartan-N1-glucuronide [periplasm]

719. Glucuronate transport in via proton symport Losartan-N1-glucuronide, periplasmatic (LSTN1GLUCt2pp)
   H+ [periplasm] + Losartan-N1-glucuronide [periplasm] => H+ [cytosol] + Losartan-N1-glucuronide [cytosol]

720. Losartan-M4 (glucuronide derivative) diffusion extracellular to periplasm (LSTNM4tex)
   Losartan-M4 (glucuronide derivative) [extracellular space] <=> Losartan-M4 (glucuronide derivative) [periplasm]

721. Glucuronate transport in via proton symport Losartan-M4 (glucuronide derivative), periplasmatic (LSTNM4t2pp)
   H+ [periplasm] + Losartan-M4 (glucuronide derivative) [periplasm] => H+ [cytosol] + Losartan-M4 (glucuronide derivative) [cytosol]

722. Losartan-N2-glucuronide / Losartan-M7 diffusion extracellular to periplasm (LSTNM7tex)
   Losartan-N2-glucuronide / Losartan-M7 [extracellular space] <=> Losartan-N2-glucuronide / Losartan-M7 [periplasm]

723. Glucuronate transport in via proton symport Losartan-N2-glucuronide / Losartan-M7, periplasmatic (LSTNM7t2pp)
   H+ [periplasm] + Losartan-N2-glucuronide / Losartan-M7 [periplasm] => H+ [cytosol] + Losartan-N2-glucuronide / Losartan-M7 [cytosol]

724. beta-glucuronidase reaction product export Losartan, periplasmatic (LSTNtepp)
   Losartan [cytosol] => Losartan [periplasm]

725. Losartan diffusion extracellular to periplasm (LSTNtex)
   Losartan [extracellular space] <=> Losartan [periplasm]

726. Glycodeoxycholic Acid diffusion extracellular to periplasm (M01989tex)
   Glycodeoxycholic Acid [extracellular space] <=> Glycodeoxycholic Acid [periplasm]

727. Maltohexaose diffusion extracellular to periplasm (MALTHXtex)
   Maltohexaose [extracellular space] <=> Maltohexaose [periplasm]

728. maltohexaose transport via ABC system, periplasmatic (MALTHXabcpp)
   ATP [cytosol] + H2O [cytosol] + Maltohexaose [periplasm] => ADP [cytosol] + H+ [cytosol] + Maltohexaose [cytosol] + phosphate [cytosol]

729. maltotriose diffusion extracellular to periplasm (MALTTRtex)
   maltotriose [extracellular space] <=> maltotriose [periplasm]

730. Maltotriose transport via ABC system, periplasmatic (MALTTRabcpp), EC 3.6.3
   ATP [cytosol] + H2O [cytosol] + maltotriose [periplasm] => ADP [cytosol] + H+ [cytosol] + maltotriose [cytosol] + phosphate [cytosol]

731. Maltose diffusion extracellular to periplasm (MALTtex)
   Maltose [extracellular space] <=> Maltose [periplasm]

732. maltose transport via ABC system, periplasmatic (MALTabcpp), EC 3.6.3.19
   ATP [cytosol] + H2O [cytosol] + Maltose [periplasm] => ADP [cytosol] + H+ [cytosol] + Maltose [cytosol] + phosphate [cytosol]

733. maltose transport via PEP:Pyr PTS, periplasmatic (MALTptspp)
   Maltose [periplasm] + Phosphoenolpyruvate [cytosol] => Maltose 6-phosphate [cytosol] + Pyruvate [cytosol]

734. (S)-malate(2-) diffusion extracellular to periplasm (MAL_Ltex)
   L-malate [extracellular space] <=> L-malate [periplasm]

735. Malate transport via proton symport (2 H), periplasmatic (MALt2_2pp)
   2 H+ [periplasm] + L-malate [periplasm] => 2 H+ [cytosol] + L-malate [cytosol]

736. L-malate reversible transport via proton symport, periplasmatic (MALt2rpp)
   H+ [periplasm] + L-malate [periplasm] <=> H+ [cytosol] + L-malate [cytosol]

737. D-Mannose 6-phosphate diffusion extracellular to periplasm (MAN6Ptex)
   D-Mannose 6-phosphate [extracellular space] <=> D-Mannose 6-phosphate [periplasm]

738. Mannose-6-phosphate transport via phosphate antiport, periplasmatic (MAN6Pt6_2pp)
   D-Mannose 6-phosphate [periplasm] + 2 phosphate [cytosol] => D-Mannose 6-phosphate [cytosol] + 2 phosphate [periplasm]

739. mannotriose (beta-1,4) diffusion extracellular to periplasm (MANTRtex)
   mannotriose (beta-1,4) [extracellular space] <=> mannotriose (beta-1,4) [periplasm]

740. mannotriose transport via ABC transporter, periplasmatic (MANTRabcpp)
   ATP [cytosol] + H2O [cytosol] + mannotriose (beta-1,4) [periplasm] => ADP [cytosol] + H+ [cytosol] + mannotriose (beta-1,4) [cytosol] + phosphate [cytosol]

741. D-Mannose diffusion extracellular to periplasm (MANtex)
   D-Mannose [extracellular space] <=> D-Mannose [periplasm]

742. mannose transport via ABC transporter, periplasmatic (MANabcpp)
   ATP [cytosol] + H2O [cytosol] + D-Mannose [periplasm] => ADP [cytosol] + H+ [cytosol] + D-Mannose [cytosol] + phosphate [cytosol]

743. D-mannose transport via PEP:Pyr PTS, periplasmatic (MANptspp)
   D-Mannose [periplasm] + Phosphoenolpyruvate [cytosol] => D-Mannose 6-phosphate [cytosol] + Pyruvate [cytosol]

744. Midazolam-Glucuronide diffusion extracellular to periplasm (MDZGLCtex)
   Midazolam-Glucuronide [extracellular space] <=> Midazolam-Glucuronide [periplasm]

745. Glucuronate transport in via proton symport Midazolam-glucuronide, periplasmatic (MDZGLCt2pp)
   H+ [periplasm] + Midazolam-Glucuronide [periplasm] => H+ [cytosol] + Midazolam-Glucuronide [cytosol]

746. Midazolam Glucuronide diffusion extracellular to periplasm (MDZ_GLCtex)
   Midazolam Glucuronide [extracellular space] <=> Midazolam Glucuronide [periplasm]

747. Glucuronate transport in via proton symport Midazolam Glucuronide, periplasmatic (MDZ_GLCt2pp)
   H+ [periplasm] + Midazolam Glucuronide [periplasm] => H+ [cytosol] + Midazolam Glucuronide [cytosol]

748. beta-glucuronidase reaction product export Midazolam, periplasmatic (MDZtepp)
   Midazolam [cytosol] => Midazolam [periplasm]

749. Midazolam diffusion extracellular to periplasm (MDZtex)
   Midazolam [extracellular space] <=> Midazolam [periplasm]

750. Melibiose diffusion extracellular to periplasm (MELIBtex)
   Melibiose [extracellular space] <=> Melibiose [periplasm]

751. Melibiose transport in via symport, reversible, periplasmatic (MELIBt2rpp)
   H+ [periplasm] + Melibiose [periplasm] <=> H+ [cytosol] + Melibiose [cytosol]

752. methanol diffusion extracellular to periplasm (MEOHtex)
   methanol [extracellular space] <=> methanol [periplasm]

753. Methanol Diffusion, periplasmatic (MEOHt2pp)
   methanol [periplasm] <=> methanol [cytosol]

754. L-methionyl-L-alanine diffusion extracellular to periplasm (METALAtex)
   L-methionyl-L-alanine [extracellular space] <=> L-methionyl-L-alanine [periplasm]

755. L-methionyl-L-alanine transport via ABC system, periplasmatic (METALAabcpp)
   ATP [cytosol] + H2O [cytosol] + L-methionyl-L-alanine [periplasm] => ADP [cytosol] + H+ [cytosol] + L-methionyl-L-alanine [cytosol] + phosphate [cytosol]

756. L-methionine-R-sulfoxide diffusion extracellular to periplasm (METSOX_R_Ltex)
   L-methionine-R-sulfoxide [extracellular space] <=> L-methionine-R-sulfoxide [periplasm]

757. L-methionine R-oxide transport via ABC system, periplasmatic (METSOX2abcpp)
   ATP [cytosol] + H2O [cytosol] + L-methionine-R-sulfoxide [periplasm] => ADP [cytosol] + H+ [cytosol] + L-methionine-R-sulfoxide [cytosol] + phosphate [cytosol]

758. L-Methionine Sulfoxide diffusion extracellular to periplasm (METSOX_S_Ltex)
   L-Methionine Sulfoxide [extracellular space] <=> L-Methionine Sulfoxide [periplasm]

759. L-methionine S-oxide transport via ABC system, periplasmatic (METSOX1abcpp)
   ATP [cytosol] + H2O [cytosol] + L-Methionine Sulfoxide [periplasm] => ADP [cytosol] + H+ [cytosol] + L-Methionine Sulfoxide [cytosol] + phosphate [cytosol]

760. D-Methionine diffusion extracellular to periplasm (MET_Dtex)
   D-Methionine [extracellular space] <=> D-Methionine [periplasm]

761. D-methionine transport via ABC system, periplasmatic (METDabcpp)
   ATP [cytosol] + H2O [cytosol] + D-Methionine [periplasm] => ADP [cytosol] + H+ [cytosol] + D-Methionine [cytosol] + phosphate [cytosol]

762. L-methionine diffusion extracellular to periplasm (MET_Ltex)
   L-methionine [extracellular space] <=> L-methionine [periplasm]

763. magnesium diffusion extracellular to periplasm (MG2tex)
   magnesium [extracellular space] <=> magnesium [periplasm]

764. magnesium transport via ABC system, periplasmatic (MG2abcpp)
   ATP [cytosol] + H2O [cytosol] + magnesium [periplasm] => ADP [cytosol] + H+ [cytosol] + magnesium [cytosol] + phosphate [cytosol]

765. magnesium transport in/out via permease (no H+), periplasmatic (MGt5pp)
   magnesium [cytosol] <=> magnesium [periplasm]

766. Misonidazole Glucuronide diffusion extracellular to periplasm (MISO_GLCtex)
   Misonidazole Glucuronide [extracellular space] <=> Misonidazole Glucuronide [periplasm]

767. Glucuronate transport in via proton symport Misonidazole Glucuronide, periplasmatic (MISO_GLCt2pp)
   H+ [periplasm] + Misonidazole Glucuronide [periplasm] => H+ [cytosol] + Misonidazole Glucuronide [cytosol]

768. beta-glucuronidase reaction product export Misonidazole, periplasmatic (MISOtepp)
   Misonidazole [cytosol] => Misonidazole [periplasm]

769. Misonidazole diffusion extracellular to periplasm (MISOtex)
   Misonidazole [extracellular space] <=> Misonidazole [periplasm]

770. Menaquinone Secretion/ Uptake (Menaquinone 8), periplasmatic (MK8tpp)
   Menaquinone 8 [cytosol] <=> Menaquinone 8 [periplasm]

771. Menaquinone 8 diffusion extracellular to periplasm (MQN8tex)
   Menaquinone 8 [extracellular space] <=> Menaquinone 8 [periplasm]

772. Mn2+ diffusion extracellular to periplasm (MN2tex)
   Mn2+ [extracellular space] <=> Mn2+ [periplasm]

773. manganese transport in via proton symport, periplasmatic (MNt2pp)
   H+ [periplasm] + Mn2+ [periplasm] => H+ [cytosol] + Mn2+ [cytosol]